# Lipoic Acid Metabolism (SMP0379783)

Organism: Escherichia coli (strain K12)
Category: Metabolite Pathway / Metabolic
Propagated by homology from SMP0000793

## Summary
Lipoic acid metabolism starts with caprylic acid being introduced into the cytoplasm, however, no transporter has been identified yet. i) Once caprylic acid is in the cytoplasm, it can react with a holo-acp through an ATP-driven 2-acylglycerophosphoethanolamine acyltransferase/acyl-ACP synthetase resulting in pyrophosphate, AMP, and octanoyl-[acp]. The latter compound can also be obtained from palmitate biosynthesis. ii) Octanoyl-acp then interacts with a lipoyl-carrier protein L-lysine through an octanoyltransferase resulting in a hydrogen ion, a holo-acyl-acp, and an N6-(octanoyl)lysine. iii) N6-(octanoyl)lysine reacts with an S-adenosylmethionine, a sulfurated[sulfur carrier], and a reduced ferredoxin through a lipoate-protein ligase A, resulting in a 5-deoxyadenosine, an L-methionine, an unsulfurated [sulfur carrier], oxidized ferredoxin, and protein N6-(octanoyl)lysine. Caprylic acid can also interact with ATP and a lipoyl-carrier protein-L-lysine through a lipoate-protein ligase A resulting in an AMP, pyrophosphate, hydrogen ion, and protein N6-(octanoyl)lysine. The latter compound reacts with an S-adenosylmethionine, a sulfurated[sulfur carrier] and a reduced ferredoxin through a lipoate-protein ligase A, resulting in a 5-deoxyadenosine, an L-methionine, an unsulfurated [sulfur carrier], oxidized ferredoxin, and a protein N6-(octanoyl)lysine. R-Lipoic acid can be absorbed from the environment, as seen in studies by Morris TW. In this pathway, the lipoyl-protein ligase LplA utilizes pre-existing lipoate that has been imported from outside the cell, and thus catalyzes a salvage pathway. Lipoic acid interacts with ATP and hydrogen ion through a lipoyl-protein ligase A, resulting in a pyrophosphate and a lipoyl-AMP (lipoyl-adenylate). This compound then interacts with a lipoyl-carrier protein-L-lysine through a lipoate-protein ligase A resulting in an AMP, a hydrogen ion, and a protein N6-(lipoyl) lysine. It has been suggested that the conversion of octanoylated-domains into lipoylated ones described in this pathway may be a type of a repair pathway, activated only if the other lipoate biosynthetic pathways are malfunctioning.